One subsystem of Lactocaseibacillus rhamnosus GG ATCC53103 (LGG) (RLChang-Lab/iGR413-LGG), a genome-scale metabolic model of an organism or community that the file does not name: 21 reactions and 21 genes.

1. Hydrolysis of L-alanyl-L-aspartate, EC 3.4.11.23
   H2O + L-alanyl-L-aspartate <=> L-Alanine + L-Aspartate  (cytosol)
   Genes: A0A809MY98
   Rhea no_rhea

2. Hydrolysis of L-alanyl-L-glutamine, EC 3.4.11.23
   H2O + L-alanyl-L-glutamine <=> L-Alanine + L-Glutamine  (cytosol)
   Genes: A0A809MY98
   Rhea no_rhea

3. Hydrolysis of L-alanyl-L-glutamate, EC 3.4.11.23
   H2O + L-alanyl-L-glutamate <=> L-Glutamate + L-Alanine  (cytosol)
   Genes: A0A809MY98
   Rhea no_rhea

4. Hydrolysis of L-alanylglycine, EC 3.4.11.23
   H2O + L-alanylglycine <=> Glycine + L-Alanine  (cytosol)
   Genes: A0A809MY98
   Rhea no_rhea

5. Hydrolysis of L-alanyl-L-histidine, EC 3.4.11.23
   H2O + L-alanyl-L-histidine <=> L-Alanine + L-Histidine  (cytosol)
   Genes: A0A809MY98
   Rhea no_rhea

6. Hydrolysis of L-alanyl-L-leucine, EC 3.4.11.23
   H2O + L-alanyl-L-leucine <=> L-Alanine + L-Leucine  (cytosol)
   Genes: A0A809MY98
   Rhea no_rhea

7. Hydrolysis of L-alanyl-L-threonine, EC 3.4.11.23
   H2O + L-alanyl-L-threonine <=> L-Alanine + L-Threonine  (cytosol)
   Genes: A0A809MY98
   Rhea no_rhea

8. Hydrolysis of Glycylleucine, EC 3.4.11.2
   H2O + Glycylleucine <=> Glycine + L-Leucine  (cytosol)
   Genes: A0A809MY98
   Rhea no_rhea

9. Hydrolysis of Glycyl-L-asparagine, EC 3.4.11.23
   H2O + Glycyl-L-asparagine <=> Glycine + L-Asparagine  (cytosol)
   Genes: A0A809MY98
   Rhea no_rhea

10. Hydrolysis of Glycyl-L-aspartate, EC 3.4.11.23
   H2O + Glycyl-L-aspartate <=> Glycine + L-Aspartate  (cytosol)
   Genes: A0A809MY98
   Rhea no_rhea

11. Hydrolysis of Glycyl-L-glutamine, EC 3.4.11.23
   H2O + Glycyl-L-glutamine <=> Glycine + L-Glutamine  (cytosol)
   Genes: A0A809MY98
   Rhea no_rhea

12. Glutamyl-tRNA(Gln) amidotransferase, EC 6.3.5.7
   H2O + ATP + L-Glutamine + L-Glutamyl-tRNA(Gln) => ADP + Phosphate + L-Glutamate + H+ + L-Glutaminyl-tRNA(Gln)  (cytosol)
   Genes: A0A7S7JH44 or C7TCL3
   Rhea no_rhea

13. Hydrolysis of Glycyl-L-glutamate, EC 3.4.11.23
   H2O + Glycyl-L-glutamate <=> L-Glutamate + Glycine  (cytosol)
   Genes: A0A809MY98
   Rhea no_rhea

14. Glutamyl-tRNA synthetase (Gln), EC 6.1.1.24
   ATP + L-Glutamate + TRNA(Gln) => Diphosphate + AMP + H+ + L-Glutamyl-tRNA(Gln)  (cytosol)
   Genes: A0A7S7JI10
   Rhea no_rhea

15. Hydrolysis of Glycyl-L-methionine, EC 3.4.11.23
   H2O + Glycyl-L-methionine <=> Glycine + L-Methionine  (cytosol)
   Genes: A0A809MY98
   Rhea no_rhea

16. Hydrolysis of Glycylphenylalanine, EC 3.4.11.2
   H2O + Glycylphenylalanine <=> Glycine + L-Phenylalanine  (cytosol)
   Genes: A0A809MY98
   Rhea no_rhea

17. Hydrolysis of Prolylglycine, EC 3.4.13.18
   H2O + Glycylproline <=> Glycine + L-Proline  (cytosol)
   Genes: A0A809MY98
   Rhea 36459, 36460

18. Hydrolysis of Glycyl-L-tyrosine, EC 3.4.11.23
   H2O + Glycyl-L-tyrosine <=> Glycine + L-Tyrosine  (cytosol)
   Genes: A0A809MY98
   Rhea no_rhea

19. Gly-Cys aminopeptidase
   H2O + Gly-Cys => Glycine + L-Cysteine  (cytosol)
   Genes: A0A809MY98
   Rhea no_rhea

20. Transport of Glycylleucine by the Apical Pept1 Amino Acid Transporters
   H+ [extracellular] + Glycylleucine [extracellular] => H+ [cytosol] + Glycylleucine [cytosol]
   Genes: A0A7S7FQ30 or A0A7S7JHF6 or A0A809NF61 or A0A7S7JHK9 or A0A7S7JGR7 or A0A809N3K1 or A0A7S7FMA0 or A0A809MW03 or Acetyltransferase [A0A7S7FR54] or A0A7S7FPK3 or A0A809NEN4 or A0A809N0G2 or C7TD59 or A0A345U3A4 or A0A7S7FQG2 or A0A7S7FPX9
   Rhea no_rhea

21. (S)-2-hydroxy-acid oxidase, EC 1.1.3.15
   O2 + Glycolate => Hydrogen peroxide + Glyoxylate  (cytosol)
   Genes: A0A809NDR6
   Rhea 25311, 25312

Subsystem: Peptide metabolism